One subsystem of Path2Models BMID000000142205, a genome-scale metabolic model of Chlamydia trachomatis L2b/795: 9 reactions and 10 genes.
The model assigns no subsystems; reactions are grouped by the KEGG pathway of their KEGG reaction, so a group may be only a fragment of its pathway. Arrows are two-way because the pipeline did not curate directions.

- beta-D-fructofuranose 6-phosphate(2-) <-> alpha-D-glucose 6-phosphate(2-) in the intracellular. alpha-D-Glucose 6-phosphate ketol-isomerase (EC 5.3.1.9), encoded by L2B795_00392 or MetaCyc_GJU4_399_MONOMER.
- alpha-D-glucose 6-phosphate(2-) <-> alpha-D-glucose 1-phosphate(2-) in the intracellular. alpha-D-Glucose 1-phosphate 1,6-phosphomutase (EC 5.4.2.10, 5.4.2.2, 5.4.2.5, 5.4.2.6, 5.4.2.8), encoded by MetaCyc_GJU4_309_MONOMER.
- H(+) + ATP + alpha-D-glucose 1-phosphate(2-) <-> diphosphate(3-) + ADP-D-glucose in the intracellular. ATP:alpha-D-glucose-1-phosphate adenylyltransferase (EC 2.7.7.27), encoded by L2B795_00514 or MetaCyc_GJU4_519_MONOMER.
- linear maltodextrin + ADP <-> ADP-D-glucose + linear maltodextrin in the intracellular. ADP-glucose:1,4-alpha-D-glucan 4-alpha-D-glucosyltransferase (EC 2.4.1.21), encoded by L2B795_00846.
- linear maltodextrin <-> starch in the intracellular. 1,4-alpha-D-Glucan:1,4-alpha-D-glucan 6-alpha-D-(1,4-alpha-D-glucano)-transferase (EC 2.4.1.18), encoded by L2B795_00925.
- linear maltodextrin + alpha-D-glucose 1-phosphate(2-) <-> starch + phosphate in the intracellular. 1,4-alpha-D-Glucan:orthophosphate alpha-D-glucosyltransferase (EC 2.4.1.1), encoded by L2B795_00254.
- alpha,alpha-trehalose <-> starch in the intracellular. R09995, encoded by L2B795_00044.
- maltose <-> D-glucopyranose + linear maltodextrin in the intracellular. 1,4-alpha-D-Glucan:1,4-alpha-D-glucan 4-alpha-D-glycosyltransferase (EC 2.4.1.25), encoded by L2B795_00088.
- maltose + H2O <-> 2 alpha-D-glucose in the intracellular. maltose glucohydrolase (EC 3.2.1.20), encoded by L2B795_00088.

Subsystem: Starch and sucrose metabolism